Alanine and Aspartate Metabolism in an organism or community that the file does not name
Subsystem of iCBI665 (TrinhLab/ctherm-gem), a genome-scale metabolic model of an organism or community that the file does not name. It holds 6 reactions and 14 genes.
The model file names no subsystems; reactions are grouped by the subsystem or pathway that their identifiers have in BiGG, VMH, KEGG or MetaCyc, so a group may be only a fragment of its pathway.

1. L Alanine 2 oxoglutarate aminotransferase (ALATA_L_c0), EC 2.6.1.2
   2-Oxoglutarate + L-Alanine ⇌ Pyruvate + L-Glutamate  (cytosol_0)
   Genes: CLO1313_RS07420_CDS_1 or CLO1313_RS08370_CDS_1

2. L Aspartate 2 oxoglutarate aminotransferase (ASPTA_c0), EC 2.6.1.1
   2-Oxoglutarate + L-Aspartate ⇌ L-Glutamate + Oxaloacetate  (cytosol_0)
   Genes: CLO1313_RS07420_CDS_1 or CLO1313_RS09395_CDS_1 or CLO1313_RS01930_CDS_1 or CLO1313_RS08370_CDS_1

3. alanine racemase (ALAR_c0), EC 5.1.1.1
   L-Alanine → D-Alanine  (cytosol_0)
   Genes: CLO1313_RS01490_CDS_1 or CLO1313_RS07230_CDS_1

4. L aspartate ammonia ligase AMP forming (ASNS2_c0), EC 6.3.1.1, 6.3.5.4
   ATP + NH3 + L-Aspartate → PPi + AMP + 2 H+ + L-Asparagine  (cytosol_0)
   Genes: CLO1313_RS10960_CDS_1 or CLO1313_RS08490_CDS_1

5. L aspartate L glutamine amido ligase AMP forming (ASNS1_c0), EC 6.3.5.4
   H2O + ATP + L-Aspartate + L-Glutamine → PPi + AMP + L-Glutamate + 2 H+ + L-Asparagine  (cytosol_0)
   Genes: CLO1313_RS08490_CDS_1 or CLO1313_RS10960_CDS_1

6. CustomReaction (ASNTRAT_c0), EC 6.3.5.6
   L-Aspartyl-tRNA(Asn) + H2O + ATP + L-Glutamine → ADP + Phosphate + L-Glutamate + H+ + Asn-tRNA(Asn)  (cytosol_0)
   Genes: CLO1313_RS06010_CDS_1 or CLO1313_RS06015_CDS_1 or CLO1313_RS11710_CDS_1 or CLO1313_RS06020_CDS_1 or CLO1313_RS11705_CDS_1 or CLO1313_RS11715_CDS_1

Genes: CLO1313_RS07420_CDS_1, CLO1313_RS08370_CDS_1, CLO1313_RS09395_CDS_1, CLO1313_RS01930_CDS_1, CLO1313_RS01490_CDS_1, CLO1313_RS07230_CDS_1, CLO1313_RS10960_CDS_1, CLO1313_RS08490_CDS_1, CLO1313_RS06010_CDS_1, CLO1313_RS06015_CDS_1, CLO1313_RS11710_CDS_1, CLO1313_RS06020_CDS_1, CLO1313_RS11705_CDS_1, CLO1313_RS11715_CDS_1